Fatty acid biosynthesis in Lentilactobacillus kisonensis F0435
Subsystem of Lactobacillus kisonensis F0435 (Tjmoutinho/Lactobacillus), a genome-scale metabolic model of Lentilactobacillus kisonensis F0435. It holds 18 reactions and 4 genes.
The model file names no subsystems; reactions are grouped by the subsystem or pathway that their identifiers have in BiGG, VMH, KEGG or MetaCyc, so a group may be only a fragment of its pathway.

1. Dodecanoyl-[acyl-carrier protein]:malonyl-CoA C-acyltransferase(decarboxylating, oxoacyl- and enoyl-reducing) (rxn05324_c), EC 1.3.1.9, 2.3.1.86
   NADH + 2 H+ + (2E)-Dodecenoyl-[acp] => NAD + Dodecanoyl-ACP  (cytosol)
   Genes: 797516_._3_._peg_._486

2. dodecanoyl-[acyl-carrier-protein]:malonyl-[acyl-carrier-protein] C-acyltransferase (decarboxylating) (rxn05345_c), EC 2.3.1.179, 2.3.1.180, 2.3.1.41
   Dodecanoyl-ACP + Malonyl-acyl-carrierprotein- => CO2 + 3-oxotetradecanoyl-acp + ACP  (cytosol)
   Genes: 797516_._3_._peg_._492 and 797516_._3_._peg_._496

3. [Acyl-carrier-protein] acetyltransferase (rxn05458_c)
   CoA + H+ + hexadecanoyl-acp <=> Palmitoyl-CoA + ACP  (cytosol)
   Genes: 797516_._3_._peg_._494

4. Malonyl-CoA:[acyl-carrier-protein] S-malonyltransferase (rxn05465_c), EC 2.3.1.39, 2.3.1.85, 2.3.1.86
   H+ + Malonyl-CoA + ACP <=> CoA + Malonyl-acyl-carrierprotein-  (cytosol)
   Genes: 797516_._3_._peg_._494

5. butyryl-[acyl-carrier protein]:malonyl-[acyl-carrier-protein] C-acyltransferase (decarboxylating) (rxn05346_c), EC 2.3.1.179, 2.3.1.180, 2.3.1.41
   Butyryl-ACP + Malonyl-acyl-carrierprotein- => CO2 + 3-Oxohexanoyl-[acp] + ACP  (cytosol)
   Genes: 797516_._3_._peg_._492 and 797516_._3_._peg_._496

6. acetyl-CoA:[acyl-carrier-protein] S-acetyltransferase (rxn05349_c), EC 2.3.1.179, 2.3.1.180, 2.3.1.38
   Acetyl-CoA + ACP <=> CoA + Acetyl-ACP  (cytosol)
   Genes: 797516_._3_._peg_._492 and 797516_._3_._peg_._496

7. Acyl-[acyl-carrier-protein]:malonyl-[acyl-carrier-protein] C-acyltransferase (decarboxylating) (rxn05347_c), EC 2.3.1.179, 2.3.1.180, 2.3.1.41
   Malonyl-acyl-carrierprotein- + Acetyl-ACP => CO2 + Acetoacetyl-ACP + ACP  (cytosol)
   Genes: 797516_._3_._peg_._492 and 797516_._3_._peg_._496

8. hexanoyl-[acyl-carrier protein]:malonyl-[acyl-carrier-protein] C-acyltransferase (decarboxylating) (rxn05350_c), EC 2.3.1.179, 2.3.1.180, 2.3.1.41
   H+ + Hexanoyl-ACP + Malonyl-acyl-carrierprotein- => CO2 + 3-oxooctanoyl-acp + ACP  (cytosol)
   Genes: 797516_._3_._peg_._492 and 797516_._3_._peg_._496

9. Decanoyl-[acyl-carrier protein]:malonyl-[acyl-carrier-protein] C-acyltransferase (decarboxylating) (rxn05348_c), EC 2.3.1.179, 2.3.1.180, 2.3.1.41
   Decanoyl-ACP + Malonyl-acyl-carrierprotein- => CO2 + 3-oxododecanoyl-acp + ACP  (cytosol)
   Genes: 797516_._3_._peg_._492 and 797516_._3_._peg_._496

10. Tetradecanoyl-[acyl-carrier protein]:malonyl-[acyl-carrier-protein] C-acyltransferase (decarboxylating) (rxn05344_c), EC 2.3.1.179, 2.3.1.180, 2.3.1.41
   Myristoyl-ACP + Malonyl-acyl-carrierprotein- => CO2 + 3-oxohexadecanoyl-acp + ACP  (cytosol)
   Genes: 797516_._3_._peg_._492 and 797516_._3_._peg_._496

11. Octanoyl-[acyl-carrier protein]:malonyl-[acyl-carrier-protein] C-acyltransferase (decarboxylating) (rxn05343_c), EC 2.3.1.179, 2.3.1.180, 2.3.1.41
   Octanoyl-ACP + Malonyl-acyl-carrierprotein- => CO2 + 3-oxodecanoyl-acp + ACP  (cytosol)
   Genes: 797516_._3_._peg_._492 and 797516_._3_._peg_._496

12. Decanoyl-[acyl-carrier protein]:malonyl-CoA C-acyltransferase(decarboxylating, oxoacyl- and enoyl-reducing) (rxn05327_c), EC 1.3.1.9, 2.3.1.86
   NADH + 2 H+ + (2E)-Decenoyl-[acp] => NAD + Decanoyl-ACP  (cytosol)
   Genes: 797516_._3_._peg_._486

13. Butyryl-[acyl-carrier protein]:malonyl-CoA C-acyltransferase(decarboxylating, oxoacyl- and enoyl-reducing) (rxn05322_c), EC 1.3.1.9, 2.3.1.86
   NADH + 2 H+ + But-2-enoyl-[acyl-carrier protein] => NAD + Butyryl-ACP  (cytosol)
   Genes: 797516_._3_._peg_._486

14. rxn07579 (rxn07579_c), EC 1.3.1.-, 1.3.1.9
   NADH + H+ + (2E)-Octadecenoyl-[acp] <=> NAD + Stearoyl-[acyl-carrier protein]  (cytosol)
   Genes: 797516_._3_._peg_._486

15. Octanoyl-[acyl-carrier protein]:malonyl-CoA C-acyltransferase(decarboxylating, oxoacyl- and enoyl-reducing) (rxn05325_c), EC 1.3.1.9, 2.3.1.86
   NADH + H+ + (2E)-Octenoyl-[acp] => NAD + Octanoyl-ACP  (cytosol)
   Genes: 797516_._3_._peg_._486

16. Hexadecanoyl-[acyl-carrier protein]:malonyl-CoA C-acyltransferase(decarboxylating, oxoacyl- and enoyl-reducing) (rxn05328_c), EC 1.3.1.9, 2.3.1.86
   NADH + H+ + (2E)-Hexadecenoyl-[acp] => NAD + hexadecanoyl-acp  (cytosol)
   Genes: 797516_._3_._peg_._486

17. Tetradecanoyl-[acyl-carrier protein]:malonyl-CoA C-acyltransferase(decarboxylating, oxoacyl- and enoyl-reducing) (rxn05323_c), EC 1.3.1.9, 2.3.1.86
   NADH + 2 H+ + (2E)-Tetradecenoyl-[acp] => NAD + Myristoyl-ACP  (cytosol)
   Genes: 797516_._3_._peg_._486

18. Hexanoyl-[acyl-carrier protein]:malonyl-CoA C-acyltransferase(decarboxylating, oxoacyl- and enoyl-reducing) (rxn05326_c), EC 1.3.1.9, 2.3.1.86
   NADH + H+ + (2E)-Hexenoyl-[acp] => NAD + Hexanoyl-ACP  (cytosol)
   Genes: 797516_._3_._peg_._486

Genes: 797516_._3_._peg_._492, 797516_._3_._peg_._496, 797516_._3_._peg_._486, 797516_._3_._peg_._494